Organism: Homo sapiens
Category: Metabolic

## Description
A triglyceride (TG, triacylglycerol, TAG, or triacylglyceride) is an ester derived from glycerol and three fatty acids. Triglycerides are the main constituents of body fat in humans and other animals, as well as vegetable fat. They are also present in the blood to enable the bidirectional transference of adipose fat and blood glucose from the liver, and are a major component of human skin oils. (Wikipedia) De novo biosynthesis of triglycerides is also known as the phosphatidic acid pathway, and it is mainly associated with the liver and adipose tissue. All membrane-localized enzymes are coloured dark green in the image. First, dihydroxyacetone phosphate (or glycerone phosphate) from glycolysis is used by the cytosolic enzyme glycerol-3-phosphate dehydrogenase [NAD(+)] to synthesize sn-glycerol 3-phosphate. Second, the mitochondrial outer membrane enzyme glycerol-3-phosphate acyltransferase esterifies an acyl-group to the sn-1 position of sn-glycerol 3-phosphate to form 1-acyl-sn-glycerol 3-phosphate (lysophosphatidic acid or LPA). The next three steps are localized to the endoplasmic reticulum membrane. The enzyme 1-acyl-sn-glycerol-3-phosphate acyltransferase converts LPA into phosphatidic acid (1,2-diacyl-sn-glycerol 3-phosphate) by esterifying an acyl-group to the sn-2 position of the glycerol backbone. Next, magnesium-dependent phosphatidate phosphatase catalyzes the conversion of phosphatidic acid into diacylglycerol. Last, the enzyme diacylglycerol O-acyltransferase synthesizes triacylglycerol from diacylglycerol and a fatty acyl-CoA.

## Reactions
1. NADH + Dihydroxyacetone phosphate + Hydrogen Ion => NAD + Glycerol 3-phosphate; enzyme: Glycerol-3-phosphate dehydrogenase [NAD(+)], cytoplasmic (GPD1)
2. Tetradecanoyl-CoA + Glycerol 3-phosphate => Coenzyme A + LPA(14:0/0:0); enzyme: Glycerol-3-phosphate acyltransferase 1, mitochondrial (GPAM)
3. LPA(14:0/0:0) + Docosadienoyl-CoA => Coenzyme A + PA(14:0/22:2(13Z,16Z)); enzyme: 1-acyl-sn-glycerol-3-phosphate acyltransferase alpha (AGPAT1)
4. Water + PA(14:0/22:2(13Z,16Z)) => Phosphate + DG(14:0/22:2(13Z,16Z)/0:0); enzyme: Phosphatidate phosphatase LPIN1 (LPIN1)
5. Docosahexaenoyl-CoA + DG(14:0/22:2(13Z,16Z)/0:0) => Coenzyme A + TG(14:0/22:2(13Z,16Z)/22:6(4Z,7Z,10Z,13Z,16Z,19Z)); enzyme: Diacylglycerol O-acyltransferase 1 (DGAT1)

## Linked pathways
Glycolysis via Dihydroxyacetone phosphate

## Proteins
Glycerol-3-phosphate acyltransferase 1, mitochondrial (GPAM, Q9HCL2); Glycerol-3-phosphate dehydrogenase [NAD(+)], cytoplasmic (GPD1, P21695); 1-acyl-sn-glycerol-3-phosphate acyltransferase alpha (AGPAT1, Q99943); Diacylglycerol O-acyltransferase 1 (DGAT1, O75907); Phosphatidate phosphatase LPIN1 (LPIN1, Q14693)

## Metabolites
Coenzyme A; DG(14:0/22:2(13Z,16Z)/0:0); Dihydroxyacetone phosphate; Docosadienoyl-CoA; Docosahexaenoyl-CoA; Glycerol 3-phosphate; Hydrogen Ion; LPA(14:0/0:0); NAD; NADH; PA(14:0/22:2(13Z,16Z)); Phosphate; TG(14:0/22:2(13Z,16Z)/22:6(4Z,7Z,10Z,13Z,16Z,19Z)); Tetradecanoyl-CoA; Water

## References
PMID 18238778, PMID 21873652, PMID 16214399, PMID 8944226, PMID 24549054, PMID 7772607, PMID 14702039, PMID 17974005

Pathway: De Novo Triacylglycerol Biosynthesis TG(14:0/22:2(13Z,16Z)/22:6(4Z,7Z,10Z,13Z,16Z,19Z)) (SMP0016706, PW017581)